One subsystem of AGORA 1.03 Bifidobacterium longum infantis 157F-NC, a genome-scale metabolic model of Bifidobacterium longum infantis 157F-NC: 59 reactions and 25 genes.

- 2,3-cyclic UMP(1-) + H2O → 3-UMP(2-) + H+ in the cytosol. 2,3-Cyclic UMP 3-nucleotidohydrolase, encoded by 565040.3.peg.1505 and 565040.3.peg.1506.
- 2,3-Cyclic CMP + H2O → 3-cmp + H+ in the cytosol. 2,3-Cyclic CMP 3-nucleotidohydrolase, encoded by 565040.3.peg.1505 and 565040.3.peg.1506.
- 2,3-Cyclic AMP + H2O → 3-AMP(2-) + H+ in the cytosol. 2,3-Cyclic AMP 3-nucleotidohydrolase, encoded by 565040.3.peg.1505 and 565040.3.peg.1506.
- 2,3-Cyclic GMP + H2O → 3-GMP + H+ in the cytosol. 2,3-Cyclic GMP 3-nucleotidohydrolase, encoded by 565040.3.peg.1505 and 565040.3.peg.1506.
- AMP + ATP ⇌ 2 ADP in the cytosol. Adenylate Kinase (EC 2.7.4.3), encoded by 565040.3.peg.1769.
- AMP + GTP ⇌ ADP + GDP in the cytosol. Adentylate Kinase (GTP) (EC 2.7.4.10, 2.7.4.4), encoded by 565040.3.peg.1769.
- ATP → 3,5-cyclic AMP(1-) + Diphosphate in the cytosol. Adenylate Cyclase (EC 4.6.1.1), encoded by 565040.3.peg.53.
- ADPribose + H2O → AMP + 2 H+ + alpha-D-Ribose 5-phosphate in the cytosol. ADPribose Diphosphatase (EC 3.6.1.13), encoded by 565040.3.peg.668.
- L-aspartate(1-) + GTP + IMP → N6-(1,2-Dicarboxyethyl)-AMP + GDP + 2 H+ + phosphate in the cytosol. Adenylosuccinate Synthase (EC 6.3.4.4), encoded by 565040.3.peg.84.
- H2O + adenosine 3,5-bismonophosphate(4-) → AMP + phosphate in the cytosol. 3, 5-Bisphosphate Nucleotidase (EC 3.1.3.7, 3.1.3.97), no gene assigned.
- Cytidine + H2O → cytosine + D-ribose in the cytosol. Cytidine hydrolase (EC 3.2.2.3, 3.2.2.8), no gene assigned.
- ATP + dGMP ⇌ ADP + dGDP in the cytosol. Deoxyguanylate Kinase (dGMP:ATP) (EC 2.7.4.12, 2.7.4.13, 2.7.4.8), encoded by 565040.3.peg.1455.
- AMP + dGTP ⇌ ADP + dGDP in the cytosol. adenylate kinase (dGTP), encoded by 565040.3.peg.1769.
- ATP + dGDP ⇌ ADP + dGTP in the cytosol. Nucleoside-Diphosphate Kinase (ATP:dGDP) (EC 2.7.4.6), no gene assigned.
- dGTP + H2O → Deoxyguanosine + triphosphate(5-) in the cytosol. Nucleoside triphosphate tripolyhydrolase (EC 3.1.5.1), encoded by 565040.3.peg.493.
- AMP + triphosphate(5-) ⇌ ADP + Diphosphate in the cytosol. adenylate kinase (Inorganic triphosphate) (EC 2.7.4.3), encoded by 565040.3.peg.1769.
- H2O + IMP + NAD+ → H+ + NADH + Xanthosine 5-phosphate in the cytosol. IMP Dehydrogenase (EC 1.1.1.205), encoded by 565040.3.peg.1158 or 565040.3.peg.1638.
- ATP + L-glutamine + H2O + Xanthosine 5-phosphate → AMP + L-glutamate(1-) + GMP + 2 H+ + Diphosphate in the cytosol. GMP Synthase (EC 6.3.5.2), encoded by 565040.3.peg.314 or 565040.3.peg.706.
- ATP + GMP ⇌ ADP + GDP in the cytosol. Guanylate Kinase (GMP:ATP) (EC 2.7.4.8), encoded by 565040.3.peg.1455.
- dATP + GMP ⇌ dADP + GDP in the cytosol. guanylate kinase (GMPdATP) (EC 2.7.4.8), encoded by 565040.3.peg.1455.
- AMP + dATP ⇌ ADP + dADP in the cytosol. adenylate kinase (dATP), encoded by 565040.3.peg.1769.
- ATP + dADP ⇌ ADP + dATP in the cytosol. Nucleoside-Diphosphate Kinase (ATP:dADP) (EC 2.7.4.6), no gene assigned.
- ATP + dAMP(2-) ⇌ ADP + dADP in the cytosol. ATP:AMP Phosphotransferase Ec:2.7.4.11, encoded by 565040.3.peg.1769.
- GMP + H2O → Guanosine + phosphate in the cytosol. 5-Nucleotidase (GMP) (EC 3.1.3.5), encoded by (565040.3.peg.1505 and 565040.3.peg.1506) or 565040.3.peg.1517.
- Guanosine + H2O → Guanine + D-ribose in the cytosol. Guanosine ribohydrolase (EC 3.2.2.1, 3.2.2.8), encoded by 565040.3.peg.1424 or 565040.3.peg.1578 or 565040.3.peg.306.
- H2O + Xanthosine 5-phosphate → phosphate + xanthosine in the cytosol. 5-Nucleotidase (XMP) (EC 3.1.3.5), encoded by (565040.3.peg.1505 and 565040.3.peg.1506) or 565040.3.peg.1517.
- H2O + xanthosine → D-ribose + Xanthine in the cytosol. Xanthosine hydrolase (EC 3.2.2.1), encoded by 565040.3.peg.1424 or 565040.3.peg.1578 or 565040.3.peg.306.
- H2O + Inosine → Hypoxanthine + D-ribose in the cytosol. Inosine hydrolase (EC 3.2.2.1, 3.2.2.2, 3.2.2.8), encoded by 565040.3.peg.1424 or 565040.3.peg.1578 or 565040.3.peg.306.
- ATP + GDP ⇌ ADP + GTP in the cytosol. Nucleoside-Diphosphate Kinase (ATP:GDP) (EC 2.7.4.6), no gene assigned.
- ATP + UDP ⇌ ADP + UTP in the cytosol. Nucleoside-Diphosphate Kinase (ATP:UDP) (EC 2.7.4.6), no gene assigned.
- ATP + Ammonium + UTP → ADP + CTP + 2 H+ + phosphate in the cytosol. CTP Synthase (NH3) (EC 6.3.4.2), encoded by 565040.3.peg.806.
- AMP + CTP ⇌ ADP + CDP in the cytosol. adenylate kinase (CTP), encoded by 565040.3.peg.1769.
- ATP + CDP ⇌ ADP + CTP in the cytosol. Nucleoside-Diphosphate Kinase (ATP:CDP) (EC 2.7.4.6), no gene assigned.
- CTP + H2O + H+ → Ammonium + UTP in the cytosol. dCTP deaminase (EC 3.5.4.13), encoded by 565040.3.peg.1990.
- Reduced thioredoxin + UTP → dUTP + H2O + Oxidized thioredoxin in the cytosol. ribonucleoside-triphosphate reductase (UTP) (EC 1.17.4.2), encoded by 565040.3.peg.1605.
- AMP + dUTP ⇌ ADP + dUDP in the cytosol. adenylate kinase (dUTP), encoded by 565040.3.peg.1769.
- ATP + dUDP ⇌ ADP + dUTP in the cytosol. Nucleoside-Diphosphate Kinase (ATP:dUDP) (EC 2.7.4.6), no gene assigned.
- ATP + dUMP ⇌ ADP + dUDP in the cytosol. ATP:dUMP Phosphotransferase, encoded by 565040.3.peg.1152.
- AMP + UTP ⇌ ADP + UDP in the cytosol. Uridine triphosphate:AMP phosphotransferase, encoded by 565040.3.peg.1769.
- CTP + Reduced thioredoxin → dCTP + H2O + Oxidized thioredoxin in the cytosol. ribonucleoside-triphosphate reductase (CTP) (EC 1.17.4.2), encoded by 565040.3.peg.1605.
- AMP + dCTP ⇌ ADP + dCDP in the cytosol. adenylate kinase (dCTP), encoded by 565040.3.peg.1769.
- ATP + dCDP ⇌ ADP + dCTP in the cytosol. Nucleoside-Diphosphate Kinase (ATP:dCDP) (EC 2.7.4.6), no gene assigned.
- dCTP + H2O + H+ → dUTP + Ammonium in the cytosol. dCTP deaminase (EC 3.5.4.13), encoded by 565040.3.peg.1990.
- CDP + Reduced thioredoxin → dCDP + H2O + Oxidized thioredoxin in the cytosol. Ribonucleoside-Diphosphate Reductase (CDP) (EC 1.17.4.1), encoded by 565040.3.peg.2004 and 565040.3.peg.2005 and 565040.3.peg.2006.
- ATP + IDP(3-) ⇌ ADP + ITP(3-) in the cytosol. Nucleoside-Diphosphate Kinase (ATP:IDP) (EC 2.7.4.6), no gene assigned.
- dAMP(2-) + H2O → 2-deoxyadenosine + phosphate in the cytosol. 5-Nucleotidase (dAMP) (EC 3.1.3.5, 3.1.3.89), encoded by (565040.3.peg.1505 and 565040.3.peg.1506) or 565040.3.peg.1517.
- AMP + H2O → Adenosine + phosphate in the cytosol. 5-Nucleotidase (AMP) (EC 3.1.3.5), encoded by (565040.3.peg.1505 and 565040.3.peg.1506) or 565040.3.peg.1517.
- dGMP + H2O → Deoxyguanosine + phosphate in the cytosol. 5-Nucleotidase (dGMP) (EC 3.1.3.5, 3.1.3.89), encoded by (565040.3.peg.1505 and 565040.3.peg.1506) or 565040.3.peg.1517.
- ADP + Reduced thioredoxin → dADP + H2O + Oxidized thioredoxin in the cytosol. Ribonucleoside-Diphosphate Reductase (ADP) (EC 1.17.4.1), encoded by 565040.3.peg.2004 and 565040.3.peg.2005 and 565040.3.peg.2006.
- GDP + Reduced thioredoxin → dGDP + H2O + Oxidized thioredoxin in the cytosol. Ribonucleoside-Diphosphate Reductase (GDP) (EC 1.17.4.1), encoded by 565040.3.peg.2004 and 565040.3.peg.2005 and 565040.3.peg.2006.
- Reduced thioredoxin + UDP → dUDP + H2O + Oxidized thioredoxin in the cytosol. Ribonucleoside-Diphosphate Reductase (UDP) (EC 1.17.4.1), encoded by 565040.3.peg.2004 and 565040.3.peg.2005 and 565040.3.peg.2006.
- ATP + Reduced thioredoxin → dATP + H2O + Oxidized thioredoxin in the cytosol. ribonucleoside-triphosphate reductase (ATP) (EC 1.17.4.2), encoded by 565040.3.peg.1605.
- GTP + Reduced thioredoxin → dGTP + H2O + Oxidized thioredoxin in the cytosol. ribonucleoside-triphosphate reductase (GTP) (EC 1.17.4.2), encoded by 565040.3.peg.1605.
- dUMP + 5,10-Methylenetetrahydrofolate → 7,8-Dihydrofolate + dTMP in the cytosol. Thymidylate Synthase (EC 2.1.1.45), encoded by 565040.3.peg.1704.
- ATP + dTMP → ADP + dTDP in the cytosol. DTMP Kinase (EC 2.7.4.12, 2.7.4.13, 2.7.4.9), encoded by 565040.3.peg.148.
- AMP + dTTP ⇌ ADP + dTDP in the cytosol. adenylate kinase (dTTP), encoded by 565040.3.peg.1769.
- ATP + dTDP ⇌ ADP + dTTP in the cytosol. Nucleoside-Diphosphate Kinase (ATP:dTDP) (EC 2.7.4.6), no gene assigned.
- dTTP + H2O → dTMP + H+ + Diphosphate in the cytosol. Nucleoside triphosphate pyrophosphorylase (dttp) (EC 3.6.1.19, 3.6.1.9), no gene assigned.
- ATP + UMP ⇌ ADP + UDP in the cytosol. UMP Kinase (EC 2.7.4.14, 2.7.4.22, 2.7.4.4), encoded by 565040.3.peg.1152.

Genes: 565040.3.peg.1505, 565040.3.peg.1506, 565040.3.peg.1769, 565040.3.peg.53, 565040.3.peg.668, 565040.3.peg.84, 565040.3.peg.806, 565040.3.peg.1990, 565040.3.peg.1455, 565040.3.peg.148, 565040.3.peg.314, 565040.3.peg.706, 565040.3.peg.1424, 565040.3.peg.1578, 565040.3.peg.306, 565040.3.peg.1158, 565040.3.peg.1638, 565040.3.peg.1517, 565040.3.peg.493, 565040.3.peg.2004, 565040.3.peg.2005, 565040.3.peg.2006, 565040.3.peg.1605, 565040.3.peg.1704, 565040.3.peg.1152

Subsystem: Nucleotide interconversion